AGORA2 Parabacteroides distasonis ATCC 8503, a genome-scale metabolic model of Parabacteroides distasonis ATCC 8503: subsystems with one or two reactions
Reactions are grouped by the subsystem they have in other AGORA2 strains.

Aminobenzoate degradation
1. 4-Nitrophenyl phosphate phosphohydrolase, EC 3.1.3.1, 3.1.3.2, 3.1.3.41
   4-nitrophenyl phosphate(2-) + H2O => H+ + phosphate + 4-Hydroxynitrobenzene, p-Nitrophenol  (cytoplasm)
   Genes: 435591.18.peg.3224 or 435591.18.peg.484 or 435591.18.peg.928 or 435591.18.peg.3226
2. Acylamide aminohydrolase, EC 3.5.1.4
   Benzamide + H2O => benzoate + Ammonium  (cytoplasm)
   Genes: 435591.18.peg.1203

Butanoate metabolism
1. acetoin dehydrogenase complex, EC 2.3.1.190
   (R)-Acetoin + CoA + NAD+ <=> Acetaldehyde + Acetyl-CoA + H+ + NADH  (cytoplasm)
   Genes: 435591.18.peg.692 and 435591.18.peg.690 and 435591.18.peg.689 and 435591.18.peg.689

Phosphonate and phosphinate metabolism
1. 2 aminoethylphosphonate pyruvate transaminase, EC 2.6.1.37
   (2-Aminoethyl)phosphonate + Pyruvate => L-alanine + Phosphonoacetaldehyde  (cytoplasm)
   Genes: 435591.18.peg.2887

Glutathione metabolism
1. Alanyl Aminopeptidase (Cys-Gly), EC 3.4.11.1, 3.4.11.2, 3.4.11.23, 3.4.13.-, 3.4.13.18
   L-cysteinylglycine + H2O => L-cysteine + Glycine  (cytoplasm)
   Genes: 435591.18.peg.2620 or 435591.18.peg.2125 or 435591.18.peg.1795 or 435591.18.peg.988 or 435591.18.peg.1795 or 435591.18.peg.3195 or 435591.18.peg.2398

Beta-alanine metabolism
1. Aspartate 1-Decarboxylase, EC 4.1.1.11, 4.1.1.15
   L-aspartate + H+ => beta-alanine + CO2  (cytoplasm)
   Genes: 435591.13.205.peg

Transport, extracellular
1. Benzamide diffusion extracellular to periplasm
   Benzamide [extracellular] <=> Benzamide [periplasm]

Benzoate degradation
1. 4-carboxymuconolactone decarboxylase, EC 4.1.1.44
   2-Carboxy-2,5-dihydro-5-oxofuran-2-acetate + H+ => 5-Oxo-4,5-dihydrofuran-2-acetate + CO2  (cytoplasm)
   Genes: 435591.18.peg.715

Nucleotide sugar metabolism
1. Glucose-1-Phosphate Thymidylyltransferase, EC 2.7.7.24
   dTTP + D-Glucose 1-phosphate + H+ => dTDP-glucose(2-) + Diphosphate  (cytoplasm)
   Genes: 435591.18.peg.653
2. DTDPglucose 4, 6-Dehydratase, EC 4.2.1.46
   dTDP-glucose(2-) => dTDP-4-dehydro-6-deoxy-alpha-D-glucose(2-) + H2O  (cytoplasm)
   Genes: 435591.18.peg.1867 or 435591.18.peg.1082 or 435591.18.peg.3905 or 435591.18.peg.3698 or 435591.18.peg.3688

Heparan sulfate degradation
1. B-galactosidase (Lactulose)
   H2O + Lactulose => D-Fructose + D-Galactose  (cytoplasm)
   Genes: 435591.13.1502_15.peg or 435591.13.1962_12.peg or 435591.13.3080_12.peg or 435591.13.3081_12.peg or 435591.13.461_12.peg

tRNA Charging
1. Glutamyl-tRNA synthetase, EC 6.1.1.17
   ATP + L-glutamate + tRNA (Glu) => AMP + L-Glutamyl-tRNA(Glu) + Diphosphate  (cytoplasm)
   Genes: 435591.18.peg.2324

Tetrahydrobiopterin metabolism
1. GTP Cyclohydrolase I, EC 3.5.4.16
   GTP + H2O => 7,8-dihydroneopterin 3-triphosphate(4-) + Formate + H+  (cytoplasm)
   Genes: 435591.13.2670_1.peg
2. 6-Pyruvoyltetrahydropterin Synthase, EC 4.2.3.12
   7,8-dihydroneopterin 3-triphosphate(4-) => 6-pyruvoyl-5,6,7,8-tetrahydropterin + triphosphate(5-)  (cytoplasm)
   Genes: 435591.18.peg.1326

Nucleotide salvage pathway
1. Guanine Phosphoribosyltransferase, EC 2.4.2.22, 2.4.2.7, 2.4.2.8
   Guanine + 5-Phospho-alpha-D-ribose 1-diphosphate => GMP + Diphosphate  (cytoplasm)
   Genes: 435591.18.peg.1931
2. Hypoxanthine Phosphoribosyltransferase (Hypoxanthine), EC 2.4.2.8
   Hypoxanthine + 5-Phospho-alpha-D-ribose 1-diphosphate => IMP + Diphosphate  (cytoplasm)
   Genes: 435591.18.peg.1931

Miscellaneous
1. Carboxylic Acid Dissociation, EC 4.2.1.1
   CO2 + H2O <=> H+ + Bicarbonate  (cytoplasm)
   Genes: 435591.18.peg.1809

Squalene and cholesterol synthesis
1. Isopentenyl-Diphosphate D-Isomerase, EC 5.3.3.2
   Isopentenyl diphosphate <=> Dimethylallyl diphosphate  (cytoplasm)
   Genes: 435591.18.peg.2230

Aminophosphonate metabolism
1. phosphonoacetaldehyde hydrolase, EC 3.11.1.1
   H2O + Phosphonoacetaldehyde => Acetaldehyde + phosphate  (cytoplasm)
   Genes: 435591.18.peg.2888

Others
1. NADPH protein-disulfide oxidoreductase
   NADP+ + Protein dithiol <=> H+ + NADPH + Protein disulfide  (cytoplasm)
   Genes: 435591.18.peg.3868
2. Peptide-methionine thioredoxin-disulfide S-oxidoreductase
   H2O + Peptide-L-methionine + Oxidized thioredoxin <=> Peptide-L-methionine (R)-S-oxide + Reduced thioredoxin  (cytoplasm)
   Genes: 435591.18.peg.2069

Lipoate metabolism
1. RE1944, EC 2.3.1.65
   ATP + Lipoate <=> lipoyl-AMP(1-) + Diphosphate  (cytoplasm)
   Genes: 435591.18.peg.691

Sulfur metabolism
1. Sulfate adenyltransferase, EC 2.7.7.4
   ATP + GTP + H2O + sulfate => 5-adenylyl sulfate(2-) + GDP + phosphate + Diphosphate  (cytoplasm)
   Genes: 435591.18.peg.800 and 435591.18.peg.801
2. Thioredoxin reductase (EC 1.8.1.9)
   H+ + NADPH + Oxidized thioredoxin <=> NADP+ + Reduced thioredoxin  (cytoplasm)
   Genes: 435591.18.peg.398

Zeatin biosynthesis
1. Thiazole tautomerase (TenI)
   2-[(2R,5Z)-2-Carboxy-4-methylthiazol-5(2H)-ylidene]ethyl phosphate <=> 4-Methyl-5-[2-(phosphonooxy)ethyl]-1,3-thiazole-2-carboxylate  (cytoplasm)
   Genes: 435591.13.1050_3.peg